One subsystem of output_orthofinder_from_IAI1 (PaulineGHG/aucomana), a genome-scale metabolic model of an organism or community that the file does not name: 7 reactions and 10 genes.

- 2-phospho-D-glycerate <-> H2O + phosphoenolpyruvate in the cytosol. enolase, encoded by (EC042_1728) or (EC042_2978) or (EC042_1728).
- phosphoenolpyruvate + hydrogencarbonate -> phosphate + oxaloacetate in the cytosol. phosphoenolpyruvate carboxylase, encoded by EC042_4331.
- acetyl-CoA + H2O + oxaloacetate -> citrate + CoA + H+ in the cytosol. 2-methylcitrate synthase, encoded by (EC042_0369) or (EC042_0737).
- citrate <-> cis-aconitate + H2O in the cytosol. aconitate hydratase 1, encoded by (EC042_1401) or (EC042_0117).
- cis-aconitate + H2O <-> D-threo-isocitrate in the cytosol. cis-aconitate hydratase, encoded by (EC042_1401) or (EC042_0117).
- D-threo-isocitrate + NADP+ <-> 2-oxoglutarate + CO2 + NADPH in the cytosol. isocitrate dehydrogenase, specific for NADP+; e14 prophage, encoded by EC042_1207.
- 2-phospho-D-glycerate <-> 3-phospho-D-glycerate in the cytosol. phosphoglycero mutase III, cofactor-independent, encoded by (EC042_3922) or (EC042_0775).

Subsystem: ethylene biosynthesis V (engineered)